Lipopolysaccharide biosynthesis - Pseudomonas sp. VLB120
KEGG pathway psv00540
Organism: Pseudomonas sp. VLB120 (Prokaryotes > Bacteria > other Gammaproteobacteria > Pseudomonas)
The steps and any description are KEGG's general ones. This genome's genes are matched to them by orthology.
Only part of this genome's gene assignments is listed here.
Class: Metabolism > Glycan biosynthesis and metabolism

## KDO2-lipid A biosynthesis, Raetz pathway, LpxL-LpxM type (module M00060, partly present)
1. UDP-N-acetyl-alpha-D-glucosamine => UDP-3-O-(3-hydroxytetradecanoyl)-N-acetylglucosamine. (3R)-3-Hydroxytetradecanoyl-[acyl-carrier protein] + UDP-N-acetyl-alpha-D-glucosamine <=> Acyl-carrier protein + UDP-3-O-(3-hydroxytetradecanoyl)-N-acetylglucosamine (R04567, EC 2.3.1.129). Catalysed by UDP-N-acetylglucosamine acyltransferase: PVLB_19425.
2. UDP-3-O-(3-hydroxytetradecanoyl)-N-acetylglucosamine => UDP-3-O-(3-hydroxytetradecanoyl)-D-glucosamine. UDP-3-O-(3-hydroxytetradecanoyl)-N-acetylglucosamine + H2O <=> UDP-3-O-(3-hydroxytetradecanoyl)-D-glucosamine + Acetate (R04587, EC 3.5.1.108). Catalysed by UDP-3-O-[3-hydroxymyristoyl] N-acetylglucosamine deacetylase: lpxC (PVLB_04540).
3. UDP-3-O-(3-hydroxytetradecanoyl)-D-glucosamine => UDP-2,3-bis(3-hydroxytetradecanoyl)glucosamine. UDP-3-O-(3-hydroxytetradecanoyl)-D-glucosamine + (3R)-3-Hydroxytetradecanoyl-[acyl-carrier protein] <=> UDP-2,3-bis(3-hydroxytetradecanoyl)glucosamine + Acyl-carrier protein (R04550, EC 2.3.1.191). Catalysed by UDP-3-O-[3-hydroxymyristoyl] glucosamine N-acyltransferase: lpxD (PVLB_19435).
4. UDP-2,3-bis(3-hydroxytetradecanoyl)glucosamine => Lipid X. UDP-2,3-bis(3-hydroxytetradecanoyl)glucosamine + H2O <=> UMP + Lipid X (R04549, EC 3.6.1.54). Catalysed by UDP-2,3-diacylglucosamine hydrolase: PVLB_10410.
5. UDP-2,3-bis(3-hydroxytetradecanoyl)glucosamine + Lipid X => Lipid A disaccharide. UDP-2,3-bis(3-hydroxytetradecanoyl)glucosamine + Lipid X <=> UDP + Lipid A disaccharide (R04606, EC 2.4.1.182). Catalysed by lipid-A-disaccharide synthase: lpxB (PVLB_19420).
6. Lipid A disaccharide => 2,3,2'3'-Tetrakis(3-hydroxytetradecanoyl)-D-glucosaminyl-1,6-beta-D-glucosamine 1,4'-bisphosphate. ATP + Lipid A disaccharide <=> ADP + 2,3,2'3'-Tetrakis(3-hydroxytetradecanoyl)-D-glucosaminyl-1,6-beta-D-glucosamine 1,4'-bisphosphate (R04657, EC 2.7.1.130). Catalysed by tetraacyldisaccharide 4'-kinase: lpxK (PVLB_07105).
7. 2,3,2'3'-Tetrakis(3-hydroxytetradecanoyl)-D-glucosaminyl-1,6-beta-D-glucosamine 1,4'-bisphosphate => 3-Deoxy-D-manno-octulosonyl-lipid IV(A). 2,3,2'3'-Tetrakis(3-hydroxytetradecanoyl)-D-glucosaminyl-1,6-beta-D-glucosamine 1,4'-bisphosphate + CMP-3-deoxy-D-manno-octulosonate <=> 3-Deoxy-D-manno-octulosonyl-lipid IV(A) + CMP (R04658, EC 2.4.99.12). Catalysed by 3-deoxy-D-manno-octulosonic-acid transferase: PVLB_02565.
8. 3-Deoxy-D-manno-octulosonyl-lipid IV(A) => KDO2-lipid IVA. 3-Deoxy-D-manno-octulosonyl-lipid IV(A) + CMP-3-deoxy-D-manno-octulosonate <=> KDO2-lipid IVA + CMP (R05074, EC 2.4.99.13). Catalysed by 3-deoxy-D-manno-octulosonic-acid transferase: PVLB_02565.
9. KDO2-lipid IVA => Lauroyl-KDO2-lipid IV(A). Dodecanoyl-[acyl-carrier protein] + KDO2-lipid IVA <=> Lauroyl-KDO2-lipid IV(A) + Acyl-carrier protein (R05146, EC 2.3.1.241). Catalysed by Kdo2-lipid IVA lauroyltransferase/acyltransferase: PVLB_00415, PVLB_06345.
10. Lauroyl-KDO2-lipid IV(A) => KDO2-lipid A. Reaction R05075.

## Further reactions
1-Dephospho-KDO2-lipid A => 1-PEtN-KDO2-lipid A. Phosphatidylethanolamine + 1-Dephospho-KDO2-lipid A <=> Diacylglycerol + 1-PEtN-KDO2-lipid A (R12202, EC 2.7.8.43). Catalysed by lipid A ethanolaminephosphotransferase: PVLB_00190, PVLB_18440.
Lipid IVB => Deacyl-lipid IVB. Lipid IVB + H2O <=> Deacyl-lipid IVB + (R)-3-Hydroxymyristic acid (R12198, EC 3.1.1.-). Catalysed by lipid A 3-O-deacylase: PVLB_21395.
2,3,2'3'-Tetrakis(3-hydroxytetradecanoyl)-D-glucosaminyl-1,6-beta-D-glucosamine 1,4'-bisphosphate => Deacyl-lipid IVA. 2,3,2'3'-Tetrakis(3-hydroxytetradecanoyl)-D-glucosaminyl-1,6-beta-D-glucosamine 1,4'-bisphosphate + H2O <=> Deacyl-lipid IVA + (R)-3-Hydroxymyristic acid (R12199, EC 3.1.1.-). Catalysed by lipid A 3-O-deacylase: PVLB_21395.
KDO2-lipid A => KDO2-lipid A 1-(2-aminoethyl diphosphate). Phosphatidylethanolamine + KDO2-lipid A <=> Diacylglycerol + KDO2-lipid A 1-(2-aminoethyl diphosphate) (R11555, EC 2.7.8.43). Catalysed by lipid A ethanolaminephosphotransferase: PVLB_00190, PVLB_18440.
KDO2-lipid A 1-(2-aminoethyl diphosphate) => KDO2-lipid A 1,4'-bis(2-aminoethyl diphosphate). Phosphatidylethanolamine + KDO2-lipid A 1-(2-aminoethyl diphosphate) <=> Diacylglycerol + KDO2-lipid A 1,4'-bis(2-aminoethyl diphosphate) (R11557, EC 2.7.8.43). Catalysed by lipid A ethanolaminephosphotransferase: PVLB_00190, PVLB_18440.
KDO2-lipid A => (S)-2-Hydroxymyristate-modified lipid A. KDO2-lipid A + 2-Oxoglutarate + Oxygen <=> (S)-2-Hydroxymyristate-modified lipid A + Succinate + CO2 (R12210, EC 1.14.11.-). Catalysed by beta-hydroxylase: PVLB_15070.
Octadecanoyl-[acyl-carrier protein] + H. pylori KDO2-lipid IVA <=> Stearoyl-KDO2-lipid IVA + Acyl-carrier protein (R12193, EC 2.3.1.-). Catalysed by Kdo2-lipid IVA lauroyltransferase/acyltransferase: PVLB_00415, PVLB_06345.
3-Deoxy-D-manno-octulosonyl-lipid IV(A) + CMP-3-deoxy-D-manno-octulosonate <=> Di[3-deoxy-D-manno-octulosonyl]-lipid IV(A) + CMP (R06285, EC 2.4.99.13). Catalysed by 3-deoxy-D-manno-octulosonic-acid transferase: PVLB_02565.

## Other genes on the map
PVLB_23535: lipopolysaccharide heptosyltransferase I [K02841; EC 2.4.99.23]
PVLB_23540: lipopolysaccharide heptosyltransferase II [K02843; EC 2.4.99.24]
PVLB_06695: O-antigen polymerase [K02847; EC 2.4.99.26]
PVLB_23525: lipopolysaccharide core heptose(I) kinase RfaP [K02848; EC 2.7.1.235]
